One subsystem of Path2Models BMID000000142785, a genome-scale metabolic model of Enterococcus faecium DO: 8 reactions and 14 genes.
The model assigns no subsystems; reactions are grouped by the KEGG pathway of their KEGG reaction, so a group may be only a fragment of its pathway. Arrows are two-way because the pipeline did not curate directions.

- H(+) + beta-D-glucose 6-phosphate(2-) + ADP <-> ATP + D-glucopyranose in the intracellular. ATP:D-glucose 6-phosphotransferase (EC 2.7.1.1, 2.7.1.2), encoded by HMPREF0351_11707.
- H(+) + dTDP-4-dehydro-6-deoxy-L-mannose(2-) + NADPH <-> NADP(+) + dTDP-6-deoxy-beta-L-mannose in the intracellular. dTDP-6-deoxy-L-talose:NADP+ 4-oxidoreductase (EC 1.1.1.133, 1.1.1.134), encoded by HMPREF0351_10899 or MetaCyc_GAK_509_MONOMER.
- dTDP-4-dehydro-6-deoxy-L-mannose(2-) <-> dTDP-4-dehydro-6-deoxy-alpha-D-glucose in the intracellular. dTDP-4-dehydro-6-deoxy-D-glucose 3,5-epimerase (EC 5.1.3.13), encoded by HMPREF0351_10896 or MetaCyc_GAK_511_MONOMER or MetaCyc_GAK_349_MONOMER.
- H2O + dTDP-4-dehydro-6-deoxy-alpha-D-glucose <-> dTDP-alpha-D-glucose in the intracellular. dTDPglucose 4,6-hydro-lyase (EC 4.2.1.46), encoded by HMPREF0351_10898 or MetaCyc_GAK_510_MONOMER.
- H(+) + diphosphate(3-) + dTDP-alpha-D-glucose <-> H(+) + dTTP(3-) + alpha-D-glucose 1-phosphate(2-) in the intracellular. dTTP:alpha-D-glucose-1-phosphate thymidylyltransferase (EC 2.7.7.24, 2.7.7.33), encoded by HMPREF0351_10895 or MetaCyc_GAK_512_MONOMER.
- beta-D-glucose 6-phosphate(2-) <-> alpha-D-glucose 1-phosphate(2-) in the intracellular. alpha-D-Glucose 1-phosphate 1,6-phosphomutase (EC 5.4.2.2, 5.4.2.5), encoded by HMPREF0351_11939 or HMPREF0351_11988.
- beta-D-glucose 6-phosphate(2-) <-> 1D-myo-inositol 3-phosphate(2-) in the intracellular. 1D-myo-inositol-3-phosphate lyase (isomerizing) (EC 5.5.1.4), no gene assigned.
- H2O + 1D-myo-inositol 3-phosphate(2-) <-> myo-inositol + phosphate in the intracellular. 1D-myo-Inositol 3-phosphate phosphohydrolase (EC 3.1.3.25), encoded by HMPREF0351_11230 or MetaCyc_GAK_2173_MONOMER.

Genes: HMPREF0351_11707, HMPREF0351_11230, MetaCyc_GAK_2173_MONOMER, HMPREF0351_10899, MetaCyc_GAK_509_MONOMER, HMPREF0351_10896, MetaCyc_GAK_511_MONOMER, MetaCyc_GAK_349_MONOMER, HMPREF0351_10898, MetaCyc_GAK_510_MONOMER, HMPREF0351_10895, MetaCyc_GAK_512_MONOMER, HMPREF0351_11939, HMPREF0351_11988

Subsystem: Streptomycin biosynthesis